Pathway: Glycolysis / Gluconeogenesis - Alteromonas mediterranea MED64
KEGG pathway amag00010
Organism: Alteromonas mediterranea MED64 (Prokaryotes > Bacteria > other Gammaproteobacteria > Alteromonas)
Genes are placed on KEGG's reference pathway by orthology. The organism may not use every step.
Class: Metabolism > Carbohydrate metabolism

Glycolysis is the process of converting glucose into pyruvate and generating small amounts of ATP (energy) and NADH (reducing power). It is a central pathway that produces important precursor metabolites: six-carbon compounds of glucose-6P and fructose-6P and three-carbon compounds of glycerone-P, glyceraldehyde-3P, glycerate-3P, phosphoenolpyruvate, and pyruvate. Acetyl-CoA, another important precursor metabolite, is produced by oxidative decarboxylation of pyruvate. When the enzyme genes of this pathway are examined in completely sequenced genomes, the reaction steps of three-carbon compounds from glycerone-P to pyruvate form a conserved core module, which is found in almost all organisms and which sometimes contains operon structures in bacterial genomes. Gluconeogenesis is a synthesis pathway of glucose from noncarbohydrate precursors. It is essentially a reversal of glycolysis with minor variations of alternative paths.

Glycolysis (Embden-Meyerhof pathway), glucose => pyruvate (module M00001, complete in this genome):
Step 1: alpha-D-Glucose => alpha-D-Glucose 6-phosphate. ATP + alpha-D-Glucose <=> ADP + alpha-D-Glucose 6-phosphate (R01786, EC 2.7.1.2). Catalysed by glucokinase: I533_11490, I533_11570, I533_19205.
Step 2: alpha-D-Glucose 6-phosphate <=> D-Fructose 6-phosphate (R13199, EC 5.3.1.9). Catalysed by glucose-6-phosphate isomerase: pgi (I533_14515).
Step 3: D-Fructose 6-phosphate => D-Fructose 1,6-bisphosphate. ATP + D-Fructose 6-phosphate <=> ADP + D-Fructose 1,6-bisphosphate (R00756, EC 2.7.1.11). Catalysed by 6-phosphofructokinase 1: I533_09685.
Step 4: D-Fructose 1,6-bisphosphate <=> Glycerone phosphate + D-Glyceraldehyde 3-phosphate (R01068, EC 4.1.2.13). Catalysed by fructose-bisphosphate aldolase, class I: I533_03915.
Step 5: Glycerone phosphate <=> D-Glyceraldehyde 3-phosphate. D-Glyceraldehyde 3-phosphate <=> Glycerone phosphate (R01015, EC 5.3.1.1). Catalysed by triosephosphate isomerase (TIM): I533_09100, I533_15315.
Step 6: D-Glyceraldehyde 3-phosphate <=> 3-Phospho-D-glyceroyl phosphate. D-Glyceraldehyde 3-phosphate + Orthophosphate + NAD+ <=> 3-Phospho-D-glyceroyl phosphate + NADH + H+ (R01061, EC 1.2.1.12). Catalysed by glyceraldehyde 3-phosphate dehydrogenase (phosphorylating): I533_11440, I533_11475.
Step 7: 3-Phospho-D-glyceroyl phosphate <=> 3-Phospho-D-glycerate. ATP + 3-Phospho-D-glycerate <=> ADP + 3-Phospho-D-glyceroyl phosphate (R01512, EC 2.7.2.3). Catalysed by phosphoglycerate kinase: pgk (I533_03910).
Step 8: 3-Phospho-D-glycerate <=> 2-Phospho-D-glycerate. 2-Phospho-D-glycerate <=> 3-Phospho-D-glycerate (R01518, EC 5.4.2.11). Catalysed by 2,3-bisphosphoglycerate-dependent phosphoglycerate mutase: I533_01905.
Step 9: 2-Phospho-D-glycerate <=> Phosphoenolpyruvate. 2-Phospho-D-glycerate <=> Phosphoenolpyruvate + H2O (R00658, EC 4.2.1.11). Catalysed by enolase 1/2/3: I533_04305.
Step 10: Phosphoenolpyruvate => Pyruvate. ATP + Pyruvate <=> ADP + Phosphoenolpyruvate (R00200, EC 2.7.1.40). Catalysed by pyruvate kinase: I533_11515, I533_11595, I533_19230.

Gluconeogenesis, oxaloacetate => fructose-6P (module M00003, complete in this genome):
Step 1: Oxaloacetate => Phosphoenolpyruvate. ATP + Oxaloacetate <=> ADP + Phosphoenolpyruvate + CO2 (R00341, EC 4.1.1.49). Catalysed by phosphoenolpyruvate carboxykinase (ATP): I533_18550.
Step 2: Phosphoenolpyruvate <=> 2-Phospho-D-glycerate. Reaction R00658 (I533_04305), as in step 9 of module M00001.
Step 3: 2-Phospho-D-glycerate <=> 3-Phospho-D-glycerate. Reaction R01518 (I533_01905), as in step 8 of module M00001.
Step 4: 3-Phospho-D-glycerate <=> 3-Phospho-D-glyceroyl phosphate. Reaction R01512 (pgk), as in step 7 of module M00001.
Step 5: 3-Phospho-D-glyceroyl phosphate <=> D-Glyceraldehyde 3-phosphate. Reaction R01061 (I533_11440, I533_11475), as in step 6 of module M00001.
Step 6: D-Glyceraldehyde 3-phosphate <=> Glycerone phosphate. Reaction R01015 (I533_09100, I533_15315), as in step 5 of module M00001.
Step 7: Glycerone phosphate + D-Glyceraldehyde 3-phosphate <=> D-Fructose 1,6-bisphosphate. Reaction R01068 (I533_03915), as in step 4 of module M00001.
Step 8: D-Fructose 1,6-bisphosphate => D-Fructose 6-phosphate. D-Fructose 1,6-bisphosphate + H2O <=> D-Fructose 6-phosphate + Orthophosphate (R00762, EC 3.1.3.11). Catalysed by fructose-1,6-bisphosphatase I: I533_00970, I533_15320, I533_15325.

Pyruvate oxidation, pyruvate => acetyl-CoA (module M00307, complete in this genome):
Step 1: Pyruvate + Thiamin diphosphate => 2-(alpha-Hydroxyethyl)thiamine diphosphate. Pyruvate + Thiamin diphosphate <=> 2-(alpha-Hydroxyethyl)thiamine diphosphate + CO2 (R00014, EC 1.2.4.1). Catalysed by pyruvate dehydrogenase E1 component: aceE (I533_14115).
Step 2: 2-(alpha-Hydroxyethyl)thiamine diphosphate + Enzyme N6-(lipoyl)lysine <=> [Dihydrolipoyllysine-residue acetyltransferase] S-acetyldihydrolipoyllysine + Thiamin diphosphate (R03270, EC 1.2.4.1). Catalysed by pyruvate dehydrogenase E1 component: aceE.
Step 3: [Dihydrolipoyllysine-residue acetyltransferase] S-acetyldihydrolipoyllysine <=> Acetyl-CoA + Enzyme N6-(dihydrolipoyl)lysine. Acetyl-CoA + Enzyme N6-(dihydrolipoyl)lysine <=> CoA + [Dihydrolipoyllysine-residue acetyltransferase] S-acetyldihydrolipoyllysine (R02569, EC 2.3.1.12). Catalysed by pyruvate dehydrogenase E2 component (dihydrolipoyllysine-residue acetyltransferase): I533_14110.
Alternative to steps 1-3: Pyruvate => Acetyl-CoA. Pyruvate + CoA + NAD+ <=> Acetyl-CoA + CO2 + NADH + H+ (R00209, EC 1.2.1.104). Catalysed by pyruvate dehydrogenase E1 component: aceE; dihydrolipoyl dehydrogenase: I533_14105; pyruvate dehydrogenase E2 component (dihydrolipoyllysine-residue acetyltransferase): I533_14110.
Step 4: Enzyme N6-(dihydrolipoyl)lysine <=> Enzyme N6-(lipoyl)lysine. Enzyme N6-(dihydrolipoyl)lysine + NAD+ <=> Enzyme N6-(lipoyl)lysine + NADH + H+ (R07618, EC 1.8.1.4). Catalysed by dihydrolipoyl dehydrogenase: I533_14105.

Further reactions:
alpha-D-Glucose <=> beta-D-Glucose (R01602, EC 5.1.3.3). Catalysed by aldose 1-epimerase: I533_01040.
beta-D-Glucose => beta-D-Glucose 6-phosphate. ATP + beta-D-Glucose <=> ADP + beta-D-Glucose 6-phosphate (R01600, EC 2.7.1.2). Catalysed by glucokinase: I533_11490, I533_11570, I533_19205.
alpha-D-Glucose 6-phosphate <=> beta-D-Glucose 6-phosphate (R02739, EC 5.1.3.15, 5.3.1.9). Catalysed by glucose-6-phosphate 1-epimerase: I533_11480; glucose-6-phosphate isomerase: pgi.
alpha-D-Glucose 6-phosphate <=> beta-D-Fructose 6-phosphate (R02740, EC 5.3.1.9). Catalysed by glucose-6-phosphate isomerase: pgi.
Pyruvate <=> Phosphoenolpyruvate. ATP + Pyruvate + H2O <=> AMP + Phosphoenolpyruvate + Orthophosphate (R00199, EC 2.7.9.2). Catalysed by pyruvate, water dikinase: I533_08830.
Acetate => Acetyl-CoA. ATP + Acetate + CoA <=> AMP + Diphosphate + Acetyl-CoA (R00235, EC 6.2.1.1). Catalysed by acetyl-CoA synthetase: I533_16395.
Acetaldehyde <=> Acetate. Acetaldehyde + NAD+ + H2O <=> Acetate + NADH + H+ (R00710, EC 1.2.1.3). Catalysed by aldehyde dehydrogenase (NAD+): I533_02610.
Acetaldehyde <=> Acetate. Acetaldehyde + NADP+ + H2O <=> Acetate + NADPH + H+ (R00711, EC 1.2.1.-). Catalysed by aldehyde dehydrogenase: I533_15550.
Ethanol <=> Acetaldehyde. Ethanol + NADP+ <=> Acetaldehyde + NADPH + H+ (R00746, EC 1.1.1.2). Catalysed by alcohol/geraniol dehydrogenase (NADP+): I533_07235.
Ethanol <=> Acetaldehyde. Ethanol + NAD+ <=> Acetaldehyde + NADH + H+ (R00754, EC 1.1.1.1). Catalysed by S-(hydroxymethyl)glutathione dehydrogenase / alcohol dehydrogenase: I533_14555.
D-Glucose 1-phosphate <=> alpha-D-Glucose 6-phosphate (R00959, EC 5.4.2.2). Catalysed by phosphoglucomutase: I533_07360.
D-Glucose => alpha-D-Glucose 6-phosphate. Protein N(pi)-phospho-L-histidine + D-Glucose <=> Protein histidine + alpha-D-Glucose 6-phosphate (R02738, EC 2.7.1.199). Catalysed by sugar PTS system EIIA component: I533_07415.
Salicin => Salicin 6-phosphate. Protein N(pi)-phospho-L-histidine + Salicin <=> Protein histidine + Salicin 6-phosphate (R04394, EC 2.7.1.-). Catalysed by sugar PTS system EIIA component: I533_07415.
Arbutin => Arbutin 6-phosphate. Protein N(pi)-phospho-L-histidine + Arbutin <=> Protein histidine + Arbutin 6-phosphate (R05132, EC 2.7.1.-). Catalysed by sugar PTS system EIIA component: I533_07415.
Ethanol <=> Acetaldehyde. Ethanol + 2 Ferricytochrome c <=> 2 Ferrocytochrome c + Acetaldehyde + 2 H+ (R05198, EC 1.1.2.8). Catalysed by alcohol dehydrogenase (cytochrome c): I533_15455.

Modules complete in this genome:
Glycolysis, core module involving three-carbon compounds (M00002)
Gluconeogenesis, oxaloacetate => fructose-6P (M00003)
Glycolysis (Embden-Meyerhof pathway), glucose => pyruvate (M00001)
Pyruvate oxidation, pyruvate => acetyl-CoA (M00307)
